1496.5997.PATRIC.KEGGprot.bhi (csbl/cdifficile_diet_interactions): Fructose and mannose metabolism
Organism: an organism or community that the file does not name
19 reactions and 73 genes.
The model file names no subsystems; reactions are grouped by the subsystem or pathway that their identifiers have in BiGG, VMH, KEGG or MetaCyc, so a group may be only a fragment of its pathway.
Identifiers like lca:LSEI_2776 are KEGG genes, often of other species, which seem to stand in for this genome's matching genes.

- beta-D-Mannose + Protein N-pros-phosphohistidine <=> D-mannose-6-phosphate + Protein histidine in the cytosol. Protein-N(pai)-phosphohistidine:sugar N(pai)-phosphotransferase (EC 2.7.1.69), encoded by lca:LSEI_2776 or lcs:LCBD_0389 or cdf:CD630_04910 or abae:CL176_08740 or cdf:CD630_02840 or cdf:CD630_30690 or cdf:CD630_32770 or lzh:D1B17_12095 or bcoa:BF29_3047 or cdf:CD630_04930 or bcl:ABC4073 or cdf:CD630_32780 or pdc:CDIF630_03350 or pdc:CDIF630_03351 or cdf:CD630_10740 or tto:Thethe_01739 or cdc:CD196_0451 or cdf:CD630_30700 or tep:TepRe1_1697.
- D-mannose-6-phosphate <=> 6-O-phosphonato-beta-D-fructofuranose in the cytosol. D-mannose-6-phosphate aldose-ketose-isomerase (EC 5.3.1.8), encoded by pyn:PNA2_1456 or cdf:CD630_24910.
- PPi + 6-O-phosphonato-beta-D-fructofuranose <=> Phosphate + H+ + 1,6-di-O-phosphonato-beta-D-fructofuranose in the cytosol. Diphosphate:Beta-D-Fructose-6-Phosphate 1-Phosphotransferase (EC 2.7.1.90), encoded by cdf:CD630_31100.
- ATP + D-Fructose <=> ADP + H+ + 6-O-phosphonato-beta-D-fructofuranose in the cytosol. ATP:D-fructose 6-phosphotransferase (EC 2.7.1.1, 2.7.1.4), encoded by cdc:CD196_1726.
- NAD + D-mannitol-1-phosphate <=> NADH + H+ + 6-O-phosphonato-beta-D-fructofuranose in the cytosol. D-Mannitol-1-Phosphate:Nad+ 5-Oxidoreductase (EC 1.1.1.140), encoded by cdf:CD630_23310.
- D-Mannose1-phosphate <=> D-mannose-6-phosphate in the cytosol. D-Mannose 6-phosphate 1,6-phosphomutase (EC 5.4.2.8), encoded by lmf:LMOf2365_1901.
- Sorbitol + Protein N-pros-phosphohistidine <=> D-mannitol-1-phosphate + Protein histidine in the cytosol. Protein-N(pai)-phosphohistidine:sugar N(pai)-phosphotransferase (EC 2.7.1.69), encoded by pdc:CDIF630_00883 or cdf:CD630_07640 or pdc:CDIF630_00884 or cdf:CD630_24170 or cdf:CD630_24180 or cdf:CD630_07670 or cdf:CD630_24140.
- NAD + D-mannitol-1-phosphate <=> NADH + H+ + D-fructose-6-phosphate in the cytosol. D-sorbitol-6-phosphate:NAD 2-oxidoreductase (EC 1.1.1.140), encoded by cdf:CD630_07680.
- D-Fructose + Protein N-pros-phosphohistidine <=> D-fructose-1-phosphate + Protein histidine in the cytosol. Protein-N(pai)-phosphohistidine:sugar N(pai)-phosphotransferase (EC 2.7.1.69), encoded by far:ABE41_017920 or cdf:CD630_22690 or pdc:CDIF630_03417 or cdc:CD196_2867 or gwc:GWCH70_3394 or pdc:CDIF630_03298 or cdc:CD196_2804 or lae:LBAT_0788 or cdf:CD630_31340 or puf:UFO1_3332 or cdf:CD630_25660 or hli:HLI_15845 or cdf:CD630_25670 or cdc:CD196_2334 or bpu:BPUM_0217 or roc:HF520_02025 or cdf:CD630_02060 or tep:TepRe1_2251 or cdf:CD630_30140.
- D-fructose-1-phosphate <=> D-Glyceraldehyde + Glycerone-phosphate in the cytosol. D-Fructose 1-phosphate D-glyceraldehyde-3-phosphate-lyase (EC 4.1.2.13), encoded by cdc:CD196_0388 or cdc:CD196_2932.
- L-Fuculose1-phosphate <=> Glycerone-phosphate + L-Lactaldehyde in the cytosol. L-Fuculose-1-Phosphate Lactaldehyde-Lyase (EC 4.1.2.17), encoded by cdf:CD630_00450 or cdf:CD630_22770.
- ATP + D-fructose-1-phosphate <=> ADP + H+ + D-fructose-1,6-bisphosphate in the cytosol. Fructose-1-Phosphate Kinase (EC 2.7.1.56), encoded by cdc:CD196_2125.
- L-Sorbose + Protein N-pros-phosphohistidine <=> L-Sorbose 1P + Protein histidine in the cytosol. Protein-N(pai)-phosphohistidine:sugar N(pai)-phosphotransferase (EC 2.7.1.69), encoded by tto:Thethe_01741.
- D-Mannitol + Protein N-pros-phosphohistidine <=> 1-O-phosphonato-D-mannitol + Protein histidine in the cytosol. Protein-N(pai)-phosphohistidine:sugar N(pai)-phosphotransferase (EC 2.7.1.69), encoded by cdf:CD630_23320 or cdf:CD630_23340 or esx:ESOMN_v1c03080 or dat:HRM2_08670.
- NAD + L-Fucose <=> L-Fucono-1,5-lactone + NADH + H+ in the cytosol. L-fucose:NAD+ 1-oxidoreductase (EC 1.1.1.122), encoded by rxy:Rxyl_3006.
- ALPHA-D-GLUCOSE <=> D-Fructose in the cytosol. alpha-D-Glucose aldose-ketose-isomerase (EC 5.3.1.5), encoded by cdf:CD630_30640.
- NAD + Sorbitol <=> NADH + H+ + D-Fructose in the cytosol. D-Glucitol:NAD+ 2-oxidoreductase (EC 1.1.1.124, 1.1.1.138, 1.1.1.14), encoded by cdc:CD196_2134 or cdf:CD630_23230 or cdf:CD630_04900 or cdf:CD630_23240.
- D-Mannose1-phosphate + GTP => PPi + GDP-mannose in the cytosol. Mannose-1-Phosphate Guanylyltransferase (EC 2.7.7.13), encoded by ful:C4N20_04100 or cdf:CD630_27790 or pyn:PNA2_1456.
- D-Allose 6-phosphate <=> Allulose 6-phosphate in the cytosol. D-Allose-6-Phosphate Aldose-Ketose-Isomerase (EC 5.3.1.-), encoded by hor:Hore_17930 or cdf:CD630_34800 or cdf:CD630_23200.